Cardiolipin Biosynthesis CL(i-12:0/i-16:0/i-22:0/a-15:0) (SMP0052644, PW053552)

Organism: Homo sapiens
Category: Disease

Summary:
Cardiolipin (CL) is an important component of the inner mitochondrial membrane where it constitutes about 20% of the total lipid composition. It is essential for the optimal function of numerous enzymes that are involved in mitochondrial energy metabolism. (Wikipedia) Cardiolipin biosynthesis occurs mainly in the mitochondria, but there also exists an alternative synthesis route for CDP-diacylglycerol that takes place in the endoplasmic reticulum. This second route may supplement this pathway. All membrane-localized enzymes are coloured dark green in the image. First, dihydroxyacetone phosphate (or glycerone phosphate) from glycolysis is used by the cytosolic enzyme glycerol-3-phosphate dehydrogenase [NAD(+)] to synthesize sn-glycerol 3-phosphate. Second, the mitochondrial outer membrane enzyme glycerol-3-phosphate acyltransferase esterifies an acyl-group to the sn-1 position of sn-glycerol 3-phosphate to form 1-acyl-sn-glycerol 3-phosphate (lysophosphatidic acid or LPA). Third, the enzyme 1-acyl-sn-glycerol-3-phosphate acyltransferase converts LPA into phosphatidic acid (PA or 1,2-diacyl-sn-glycerol 3-phosphate) by esterifying an acyl-group to the sn-2 position of the glycerol backbone. PA is then transferred to the inner mitochondrial membrane to continue cardiolipin synthesis. Fourth, magnesium-dependent phosphatidate cytidylyltransferase catalyzes the conversion of PA into CDP-diacylglycerol. Fifth, CDP-diacylglycerol--glycerol-3-phosphate 3-phosphatidyltransferase synthesizes phosphatidylglycerophosphate (PGP). Sixth, phosphatidylglycerophosphatase and protein-tyrosine phosphatase dephosphorylates PGP to form phosphatidylglycerol (PG). Last, cardiolipin synthase catalyzes the synthesis of cardiolipin by transferring a phosphatidyl group from a second CDP-diacylglycerol to PG. It requires a divalent metal cation cofactor. Newly synthesized cardiolipins undergo remodeling, a process carried out by the enzyme tafazzin. A mutated tafazzin gene disrupts this post-synthetic remodeling and causes Barth syndrome (BTHS), an X-linked human disease (PMID: 16973164). BTHS patients seem to lack acyl specificity and consequently, many potential cardiolipin species can exist (PMID: 16226238).

Reactions and transport:
1. NADH + Dihydroxyacetone phosphate + Hydrogen Ion => NAD + Glycerol 3-phosphate; catalyst: Glycerol-3-phosphate dehydrogenase [NAD(+)], cytoplasmic (GPD1)
2. Isododecanoyl-CoA + Glycerol 3-phosphate => Coenzyme A + LPA(i-12:0/0:0); catalyst: Glycerol-3-phosphate acyltransferase 1, mitochondrial (GPAM)
3. LPA(i-12:0/0:0) + Isohexadecanoyl-CoA => Coenzyme A + PA(i-12:0/i-16:0); catalyst: 1-acyl-sn-glycerol-3-phosphate acyltransferase epsilon (AGPAT5)
4. Cytidine triphosphate + PA(i-12:0/i-16:0) => CDP-DG(i-12:0/i-16:0) + Pyrophosphate; catalyst: Phosphatidate cytidylyltransferase 2 (CDS2); EC 2.7.7.41
5. CDP-DG(i-12:0/i-16:0) + Glycerol 3-phosphate => Cytidine monophosphate + PGP(i-12:0/i-16:0); catalyst: CDP-diacylglycerol--glycerol-3-phosphate 3-phosphatidyltransferase, mitochondrial (PGS1); EC 2.7.8.5
6. Water + PGP(i-12:0/i-16:0) => PG(i-12:0/i-16:0) + Phosphate; catalyst: Phosphatidylglycerophosphatase and protein-tyrosine phosphatase 1 (PTPMT1)
7. CDP-DG(i-22:0/a-15:0) + PG(i-12:0/i-16:0) => Cytidine monophosphate + CL(i-12:0/i-16:0/i-22:0/a-15:0); catalyst: Cardiolipin synthase (CRLS1)

Linked pathways:
Glycolysis via Dihydroxyacetone phosphate

Proteins:
Phosphatidate cytidylyltransferase 2 (CDS2, O95674); Cardiolipin synthase (CRLS1, Q9UJA2); CDP-diacylglycerol--glycerol-3-phosphate 3-phosphatidyltransferase, mitochondrial (PGS1, Q32NB8); Glycerol-3-phosphate acyltransferase 1, mitochondrial (GPAM, Q9HCL2); Glycerol-3-phosphate dehydrogenase [NAD(+)], cytoplasmic (GPD1, P21695); Phosphatidylglycerophosphatase and protein-tyrosine phosphatase 1 (PTPMT1, Q8WUK0); 1-acyl-sn-glycerol-3-phosphate acyltransferase epsilon (AGPAT5, Q9NUQ2)

Metabolites:
CDP-DG(i-12:0/i-16:0); CDP-DG(i-22:0/a-15:0); CL(i-12:0/i-16:0/i-22:0/a-15:0); Coenzyme A; Cytidine monophosphate; Cytidine triphosphate; Dihydroxyacetone phosphate; Glycerol 3-phosphate; Hydrogen Ion; Isododecanoyl-CoA; Isohexadecanoyl-CoA; LPA(i-12:0/0:0); NAD; NADH; PA(i-12:0/i-16:0); PG(i-12:0/i-16:0); PGP(i-12:0/i-16:0); Phosphate; Pyrophosphate; Water

References:
PMID 16678169, PMID 21173190, PMID 22409430, PMID 18238778, PMID 16460752, PMID 24549054, PMID 7772607, PMID 14702039, PMID 17974005